A KEGG organism pathway
Organism: Candidatus Pelagibacter sp. RS39 (Prokaryotes > Bacteria > Alphaproteobacteria > Pelagibacter)
Derived from the reference map by orthology, which does not show that the pathway is active here.
Only part of this genome's gene assignments is listed here.

Reactions
Acetyl-CoA <=> Malonyl-CoA. ATP + Acetyl-CoA + HCO3- <=> ADP + Orthophosphate + Malonyl-CoA (R00742, EC 6.4.1.2). Catalysed by acetyl-CoA carboxylase carboxyl transferase subunit beta: B5L73_01185.

The pathway described above: Fatty acid biosynthesis - Candidatus Pelagibacter sp. RS39
KEGG pathway pela00061
Class: Metabolism > Lipid metabolism
